Lactobacillus helveticus strain D75 (Tjmoutinho/Lactobacillus): Glycolysis / Gluconeogenesis
Organism: Lactobacillus helveticus
16 reactions and 33 genes.
The model file names no subsystems; reactions are grouped by the subsystem or pathway that their identifiers have in BiGG, VMH, KEGG or MetaCyc, so a group may be only a fragment of its pathway.

1. ATP:oxaloacetate carboxy-lyase (transphosphorylating;phosphoenolpyruvate-forming), EC 4.1.1.49
   ATP + Oxaloacetate → ADP + CO2 + Phosphoenolpyruvate  (cytosol)
   Genes: 1587__SBML_DOT2SBML_DOT__peg_._340 or 1587__SBML_DOT2SBML_DOT__peg_._341 or 1587__SBML_DOT2SBML_DOT__peg_._342 or 1587__SBML_DOT2SBML_DOT__peg_._343 or 1587__SBML_DOT2SBML_DOT__peg_._344

2. ITP:oxaloacetate carboxy-lyase (adding ITP; phosphoenolpyruvate-forming), EC 4.1.1.32
   Oxaloacetate + ITP ⇌ CO2 + Phosphoenolpyruvate + IDP  (cytosol)
   Genes: 1587__SBML_DOT2SBML_DOT__peg_._2924

3. ATP:pyruvate 2-O-phosphotransferase, EC 2.7.1.40
   ATP + Pyruvate ⇌ ADP + Phosphoenolpyruvate + H+  (cytosol)
   Genes: 1587__SBML_DOT2SBML_DOT__peg_._2904

4. 2-phospho-D-glycerate hydro-lyase (phosphoenolpyruvate-forming), EC 4.2.1.11
   2-Phospho-D-glycerate ⇌ H2O + Phosphoenolpyruvate  (cytosol)
   Genes: 1587__SBML_DOT2SBML_DOT__peg_._2993

5. Salicin 6-phosphate glucohydrolase, EC 3.2.1.86
   H2O + Salicin-6P → beta-D-Glucose 6-phosphate + Saligenin  (cytosol)
   Genes: (1587__SBML_DOT2SBML_DOT__peg_._1142 or 1587__SBML_DOT2SBML_DOT__peg_._3000 or 1587__SBML_DOT2SBML_DOT__peg_._3006 or 1587__SBML_DOT2SBML_DOT__peg_._3007 or 1587__SBML_DOT2SBML_DOT__peg_._647 or 1587__SBML_DOT2SBML_DOT__peg_._648) or (1587__SBML_DOT2SBML_DOT__peg_._1142 or 1587__SBML_DOT2SBML_DOT__peg_._3000 or 1587__SBML_DOT2SBML_DOT__peg_._3006 or 1587__SBML_DOT2SBML_DOT__peg_._3007 or 1587__SBML_DOT2SBML_DOT__peg_._647 or 1587__SBML_DOT2SBML_DOT__peg_._648)

6. beta-D-Glucose 6-phosphate ketol-isomerase, EC 5.3.1.9
   beta-D-Glucose 6-phosphate ⇌ D-fructose-6-phosphate  (cytosol)
   Genes: 1587__SBML_DOT2SBML_DOT__peg_._1012 or 1587__SBML_DOT2SBML_DOT__peg_._1013 or 1587__SBML_DOT2SBML_DOT__peg_._1037 or 1587__SBML_DOT2SBML_DOT__peg_._1038 or 1587__SBML_DOT2SBML_DOT__peg_._676

7. alpha-D-Glucose 6-phosphate ketol-isomerase, EC 5.1.3.15, 5.3.1.9
   D-glucose-6-phosphate ⇌ beta-D-Glucose 6-phosphate  (cytosol)
   Genes: 1587__SBML_DOT2SBML_DOT__peg_._1012 or 1587__SBML_DOT2SBML_DOT__peg_._1013 or 1587__SBML_DOT2SBML_DOT__peg_._1037 or 1587__SBML_DOT2SBML_DOT__peg_._1038 or 1587__SBML_DOT2SBML_DOT__peg_._676

8. D-Glyceraldehyde-3-phosphate:NAD+ oxidoreductase(phosphorylating), EC 1.2.1.12, 1.2.1.59
   NAD + Phosphate + Glyceraldehyde3-phosphate ⇌ NADH + H+ + 1,3-Bisphospho-D-glycerate  (cytosol)
   Genes: 1587__SBML_DOT2SBML_DOT__peg_._622

9. ATP:3-phospho-D-glycerate 1-phosphotransferase, EC 2.7.2.3
   ATP + 3-Phosphoglycerate ⇌ ADP + 1,3-Bisphospho-D-glycerate  (cytosol)
   Genes: 1587__SBML_DOT2SBML_DOT__peg_._623

10. GTP:oxaloacetate carboxy-lyase (adding GTP;phosphoenolpyruvate-forming), EC 4.1.1.32
   Oxaloacetate + GTP → CO2 + GDP + Phosphoenolpyruvate  (cytosol)
   Genes: 1587__SBML_DOT2SBML_DOT__peg_._2924

11. (S)-Lactate:NAD+ oxidoreductase, EC 1.1.1.27
   NAD + L-Lactate ⇌ NADH + Pyruvate + H+  (cytosol)
   Genes: (1587__SBML_DOT2SBML_DOT__peg_._1234 or 1587__SBML_DOT2SBML_DOT__peg_._1845 or 1587__SBML_DOT2SBML_DOT__peg_._2960) or (1587__SBML_DOT2SBML_DOT__peg_._1234 or 1587__SBML_DOT2SBML_DOT__peg_._1845 or 1587__SBML_DOT2SBML_DOT__peg_._2960)

12. D-glyceraldehyde-3-phosphate aldose-ketose-isomerase, EC 5.3.1.1
   Glyceraldehyde3-phosphate ⇌ Glycerone-phosphate  (cytosol)
   Genes: 1587__SBML_DOT2SBML_DOT__peg_._624

13. Arbutin 6-phosphate glucohydrolase, EC 3.2.1.86
   H2O + Arbutin-6P → Quinol + beta-D-Glucose 6-phosphate  (cytosol)
   Genes: (1587__SBML_DOT2SBML_DOT__peg_._1142 or 1587__SBML_DOT2SBML_DOT__peg_._3000 or 1587__SBML_DOT2SBML_DOT__peg_._3006 or 1587__SBML_DOT2SBML_DOT__peg_._3007 or 1587__SBML_DOT2SBML_DOT__peg_._647 or 1587__SBML_DOT2SBML_DOT__peg_._648) or (1587__SBML_DOT2SBML_DOT__peg_._1142 or 1587__SBML_DOT2SBML_DOT__peg_._3000 or 1587__SBML_DOT2SBML_DOT__peg_._3006 or 1587__SBML_DOT2SBML_DOT__peg_._3007 or 1587__SBML_DOT2SBML_DOT__peg_._647 or 1587__SBML_DOT2SBML_DOT__peg_._648)

14. 2-Phospho-D-glycerate 2,3-phosphomutase, EC 5.4.2.1, 5.4.2.11, 5.4.2.12
   2-Phospho-D-glycerate ⇌ 3-Phosphoglycerate  (cytosol)
   Genes: 1587__SBML_DOT2SBML_DOT__peg_._1626 or 1587__SBML_DOT2SBML_DOT__peg_._1627 or 1587__SBML_DOT2SBML_DOT__peg_._1762 or 1587__SBML_DOT2SBML_DOT__peg_._1913

15. Ethanol:NAD+ oxidoreductase, EC 1.1.1.1, 1.1.1.71
   NAD + Ethanol ⇌ NADH + H+ + Acetaldehyde  (cytosol)
   Genes: (1587__SBML_DOT2SBML_DOT__peg_._2788 or 1587__SBML_DOT2SBML_DOT__peg_._325 or 1587__SBML_DOT2SBML_DOT__peg_._76) or (1587__SBML_DOT2SBML_DOT__peg_._2788 or 1587__SBML_DOT2SBML_DOT__peg_._325 or 1587__SBML_DOT2SBML_DOT__peg_._76)

16. D-glucose 1-epimerase, EC 5.1.3.3
   D-Glucose ⇌ beta-D-Glucose  (cytosol)
   Genes: 1587__SBML_DOT2SBML_DOT__peg_._1318

Genes: 1587__SBML_DOT2SBML_DOT__peg_._340, 1587__SBML_DOT2SBML_DOT__peg_._341, 1587__SBML_DOT2SBML_DOT__peg_._342, 1587__SBML_DOT2SBML_DOT__peg_._343, 1587__SBML_DOT2SBML_DOT__peg_._344, 1587__SBML_DOT2SBML_DOT__peg_._2924, 1587__SBML_DOT2SBML_DOT__peg_._2904, 1587__SBML_DOT2SBML_DOT__peg_._1142, 1587__SBML_DOT2SBML_DOT__peg_._3000, 1587__SBML_DOT2SBML_DOT__peg_._3006, 1587__SBML_DOT2SBML_DOT__peg_._3007, 1587__SBML_DOT2SBML_DOT__peg_._647, 1587__SBML_DOT2SBML_DOT__peg_._648, 1587__SBML_DOT2SBML_DOT__peg_._622, 1587__SBML_DOT2SBML_DOT__peg_._1012, 1587__SBML_DOT2SBML_DOT__peg_._1013, 1587__SBML_DOT2SBML_DOT__peg_._1037, 1587__SBML_DOT2SBML_DOT__peg_._1038, 1587__SBML_DOT2SBML_DOT__peg_._676, 1587__SBML_DOT2SBML_DOT__peg_._1234, 1587__SBML_DOT2SBML_DOT__peg_._1845, 1587__SBML_DOT2SBML_DOT__peg_._2960, 1587__SBML_DOT2SBML_DOT__peg_._624, 1587__SBML_DOT2SBML_DOT__peg_._623, 1587__SBML_DOT2SBML_DOT__peg_._1626, 1587__SBML_DOT2SBML_DOT__peg_._1627, 1587__SBML_DOT2SBML_DOT__peg_._1762, 1587__SBML_DOT2SBML_DOT__peg_._1913, 1587__SBML_DOT2SBML_DOT__peg_._2788, 1587__SBML_DOT2SBML_DOT__peg_._325, 1587__SBML_DOT2SBML_DOT__peg_._76, 1587__SBML_DOT2SBML_DOT__peg_._2993, 1587__SBML_DOT2SBML_DOT__peg_._1318